One subsystem of Path2Models BMID000000142119, a genome-scale metabolic model of Leptolyngbya sp. PCC 7376: 13 reactions and 3 genes.
The model assigns no subsystems; reactions are grouped by the KEGG pathway of their KEGG reaction, so a group may be only a fragment of its pathway. Arrows are two-way because the pipeline did not curate directions.

- H(+) + NADH(2-) + 3-oxohexanoyl-CoA <-> (S)-3-hydroxyhexanoyl-CoA + NAD(+) in the intracellular. (S)-hydroxyhexanoyl-CoA:NAD+ oxidoreductase (EC 1.1.1.211, 1.1.1.35), encoded by Lepto7376_3473.
- H(+) + NADH(2-) + 3-oxooctanoyl-CoA <-> (S)-3-hydroxyoctanoyl-CoA + NAD(+) in the intracellular. (S)-hydroxyoctanoyl-CoA:NAD+ oxidoreductase (EC 1.1.1.211, 1.1.1.35), encoded by Lepto7376_3473.
- H(+) + NADH(2-) + 3-oxodecanoyl-CoA <-> (S)-3-hydroxydecanoyl-CoA + NAD(+) in the intracellular. (S)-hydroxydecanoyl-CoA:NAD+ oxidoreductase (EC 1.1.1.211, 1.1.1.35), encoded by Lepto7376_3473.
- H(+) + NADH(2-) + 3-oxolauroyl-CoA <-> (S)-3-hydroxylauroyl-CoA + NAD(+) in the intracellular. (S)-3-hydroxydodecanoyl-CoA:NAD+ oxidoreductase (EC 1.1.1.211, 1.1.1.35), encoded by Lepto7376_3473.
- H(+) + NADH(2-) + 3-oxotetradecanoyl-CoA <-> (S)-3-hydroxytetradecanoyl-CoA + NAD(+) in the intracellular. (S)-3-Hydroxytetradecanoyl-CoA:NAD+ oxidoreductase (EC 1.1.1.211, 1.1.1.35), encoded by Lepto7376_3473.
- H(+) + NADH(2-) + 3-oxopalmitoyl-CoA(4-) <-> NAD(+) + (S)-3-hydroxypalmitoyl-CoA in the intracellular. (S)-3-Hydroxyhexadecanoyl-CoA:NAD+ oxidoreductase (EC 1.1.1.211, 1.1.1.35), encoded by Lepto7376_3473.
- H(+) + (E)-hexadec-2-enoyl-CoA + NADPH <-> NADP(+) + palmitoyl-CoA in the intracellular. hexadecanoyl-CoA:NADP+ trans-2-oxidoreductase (EC 1.3.1.38, 1.3.1.8), encoded by Lepto7376_3475.
- H(+) + NADPH + trans-tetradec-2-enoyl-CoA <-> myristoyl-CoA(4-) + NADP(+) in the intracellular. trans-Tetradec-2-enoyl-CoA reductase (EC 1.3.1.38, 1.3.1.8), encoded by Lepto7376_3475.
- H(+) + NADPH + trans-dodec-2-enoyl-CoA(4-) <-> lauroyl-CoA(4-) + NADP(+) in the intracellular. trans-Dodec-2-enoyl-CoA reductase (EC 1.3.1.38, 1.3.1.8), encoded by Lepto7376_3475.
- H(+) + trans-dec-2-enoyl-CoA + NADPH <-> decanoyl-CoA + NADP(+) in the intracellular. trans-Dec-2-enoyl-CoA reductase (EC 1.3.1.38, 1.3.1.8), encoded by Lepto7376_3475.
- H(+) + NADPH + trans-oct-2-enoyl-CoA <-> octanoyl-CoA(4-) + NADP(+) in the intracellular. trans-Oct-2-enoyl-CoA reductase (EC 1.3.1.38, 1.3.1.8), encoded by Lepto7376_3475.
- H(+) + NADPH + trans-hex-2-enoyl-CoA <-> NADP(+) + hexanoyl-CoA in the intracellular. trans-Hex-2-enoyl-CoA reductase (EC 1.3.1.38, 1.3.1.8), encoded by Lepto7376_3475.
- H2O + palmitoyl-CoA <-> H(+) + palmitate + CoA in the intracellular. Palmitoyl-CoA hydrolase (EC 3.1.2.2, 3.1.2.22), encoded by Lepto7376_3472.

Genes: Lepto7376_3473, Lepto7376_3475, Lepto7376_3472

Subsystem: Fatty acid elongation